946235.3 (emmamglass/ProbioticsAndWomensHealth): Purine metabolism
Organism: Oceanobacillus massiliensis str. N'diop
90 reactions and 117 genes.
The model file names no subsystems; reactions are grouped by the subsystem or pathway that their identifiers have in BiGG, VMH, KEGG or MetaCyc, so a group may be only a fragment of its pathway.
The model names genes by KEGG entries, such as gps:C427_1952. These are probably homologs, not this organism's own genes.

1. 3.6.4.9-RXN, EC 3.6.1.15, 3.6.1.3, 3.6.1.5
   H2O + ATP -> ADP + Phosphate + H+  (cytosol)
   Genes: gps:C427_1952 or vil:CFK37_18765 or ccb:Clocel_1523 or llu:AKJ09_07584 or mhaz:BHR79_08540 or panc:E2636_07600 or vil:CFK37_03460 or vhl:BME96_12945 or aaxa:NCTC10138_00241 or ocn:CUC15_07515 or ths:TES1_1391 or saf:SULAZ_1426 or cml:BN424_3152

2. Sulfate Adenylyltransferase, EC 2.7.7.4
   APS + PPi -> Sulfate + ATP  (cytosol)
   Genes: rpc:RPC_4017 or oih:OB1659 or ruj:E5Z56_09535 or bju:BJ6T_83700 or gur:Gura_3828 or psec:CCOS191_4425 or pmob:HG718_01310

3. Adenylylsulfate Kinase, EC 2.7.1.25
   ATP + APS <-> 3-phosphoadenylylsulfate + ADP + H+  (cytosol)
   Genes: rpc:RPC_4017 or vim:GWK91_10965 or bju:BJ6T_83700 or gur:Gura_3828 or psec:CCOS191_4425 or pmob:HG718_01310

4. 2'-Deoxyguanosine 5'-diphosphate:oxidized-thioredoxin, EC 1.17.4.1
   GDP + trdrd <-> dGDP + H2O + trdox  (cytosol)
   Genes: ocn:CUC15_11145 or vhl:BME96_17475 or lao:AOX59_14580 or vir:X953_10255

5. Dgmp Phosphotransferase, EC 2.7.4.12, 2.7.4.8
   ATP + H+ + dGMP <-> ADP + dGDP  (cytosol)
   Genes: ocn:CUC15_08900

6. Dgdp Phosphotransferase, EC 2.7.4.6
   ATP + dGDP <-> ADP + dGTP  (cytosol)
   Genes: vir:X953_10865

7. 2'-Deoxyguanosine 5'-triphosphate diphosphohydrolase, EC 3.6.1.-, 3.6.1.19
   dGTP + H2O -> PPi + 2 H+ + dGMP  (cytosol)
   Genes: gct:GC56T3_0826 or pcre:NCTC12858_00958 or vhl:BME96_07900

8. 2'-Deoxyguanosine 5'-monophosphate phosphohydrolase, EC 3.1.3.5
   dGMP + H2O -> Deoxyguanosine + Phosphate  (cytosol)
   Genes: tco:Theco_3574 or pta:HPL003_15230 or ocn:CUC15_13440 or paea:R70723_06215 or bih:BIP78_1623 or bana:BARAN1_0251 or vne:CFK40_00060 or ach:Achl_4221

9. dGTP triphosphohydrolase, EC 3.1.5.1
   H2O + dGTP <-> Deoxyguanosine + H+ + Triphosphate  (cytosol)
   Genes: tpz:Tph_c05830

10. ATP:deoxyguanosine 5'-phosphotransferase, EC 2.7.1.113
   ATP + Deoxyguanosine <-> ADP + H+ + dGMP  (cytosol)
   Genes: vil:CFK37_06040

11. dATP:pyruvate O2-phosphotransferase, EC 2.7.1.40
   Phosphoenolpyruvate + H+ + dGDP <-> Pyruvate + dGTP  (cytosol)
   Genes: oih:OB2171

12. GTP:pyruvate 2-O-phosphotransferase, EC 2.7.1.40
   GDP + Phosphoenolpyruvate + H+ <-> Pyruvate + GTP  (cytosol)
   Genes: oih:OB2171

13. dATP:pyruvate 2-O-phosphotransferase, EC 2.7.1.40
   Phosphoenolpyruvate + H+ + dADP <-> Pyruvate + dATP  (cytosol)
   Genes: oih:OB2171

14. Dadp Phosphotransferase, EC 2.7.4.6
   ATP + dADP <-> ADP + dATP  (cytosol)
   Genes: vir:X953_10865

15. 2'-Deoxyadenosine 5'-diphosphate:oxidized-thioredoxin, EC 1.17.4.1
   ADP + trdrd <-> dADP + H2O + trdox  (cytosol)
   Genes: ocn:CUC15_11145 or vhl:BME96_17475 or lao:AOX59_14580 or vir:X953_10255

16. Atp:Damp Phosphotransferase, EC 2.7.4.11, 2.7.4.3
   ATP + H+ + dAMP <-> ADP + dADP  (cytosol)
   Genes: oih:OB0140

17. Adenylate Cyclase, Nucleus, EC 4.6.1.1
   ATP -> cAMP + PPi + H+  (cytosol)
   Genes: apm:HIMB5_00008340 or lep:Lepto7376_4199 or aba:Acid345_2395 or pser:ABRG53_0221 or arp:NIES39_E02730 or sok:D0B54_20820 or dti:Desti_4098 or rrs:RoseRS_2694 or lfs:HFV01_24045 or cap:CLDAP_05270 or dba:Dbac_0632 or ter:Tery_3412

18. Adenosine 3',5'-Phosphate 5'-Nucleotidohydrolase, Nucleus, EC 3.1.4.17, 3.1.4.53
   H2O + cAMP -> AMP + H+  (cytosol)
   Genes: nic:DSQ20_08145 or ccoh:SAMEA4530647_0482

19. Guanylate Cyclase, Nucleus, EC 4.6.1.1, 4.6.1.2
   GTP -> cGMP + PPi + H+  (cytosol)
   Genes: apm:HIMB5_00008340 or lep:Lepto7376_4199 or aba:Acid345_2395 or pser:ABRG53_0221 or arp:NIES39_E02730 or sok:D0B54_20820 or dti:Desti_4098 or rrs:RoseRS_2694 or lfs:HFV01_24045 or cap:CLDAP_05270 or dba:Dbac_0632 or ter:Tery_3412

20. APS:ATP adenylyltransferase, EC 2.7.7.53
   ATP + APS -> AppppA + Sulfate + H+  (cytosol)
   Genes: mmal:CKJ54_13250 or mste:MSTE_01750

21. Bis(5'-Nucleosyl)-Tetraphosphatase (Symmetrical), EC 3.6.1.41
   H2O + AppppA <-> 2 ADP  (cytosol)
   Genes: oih:OB1223 or nba:CUN60_09960 or baph:IX46_00740

22. P1,P4-Bis(5'-Adenosyl)-Tetraphosphate Adenylohydrolase, EC 3.6.1.17, 3.6.1.61
   H2O + AppppA <-> ATP + AMP + H+  (cytosol)
   Genes: mhd:Marky_0630

23. ADP:ATP adenylyltransferase, EC 2.7.7.53
   ATP + ADP -> Phosphate + H+ + AppppA  (cytosol)
   Genes: mmal:CKJ54_13250 or mste:MSTE_01750

24. 5'-Nucleotidase, EC 3.1.3.5
   H2O + AMP -> Adenosine + Phosphate  (cytosol)
   Genes: tco:Theco_3574 or pta:HPL003_15230 or ocn:CUC15_13440 or paea:R70723_06215 or bih:BIP78_1623 or bana:BARAN1_0251 or vne:CFK40_00060 or ach:Achl_4221

25. N-Ribosyladenine Ribohydrolase, EC 3.2.2.1, 3.2.2.7
   H2O + Adenosine <-> Adenine + beta-D-Ribofuranose  (cytosol)
   Genes: ocn:CUC15_06730 or vir:X953_13785

26. Adenine aminohydrolase, EC 3.5.4.2
   H2O + H+ + Adenine <-> NH3 + HYXN  (cytosol)
   Genes: sale:EPH95_07955 or vir:X953_03565

27. Hypoxanthine:Nad+ Oxidoreductase, EC 1.17.1.4
   HYXN + H2O + NAD <-> NADH + H+ + XAN  (cytosol)
   Genes: bsu:BSU32470 or bsu:BSU32500 or bce:BC3165 or bacq:DOE78_20285

28. Xanthine Dehydrogenase, EC 1.1.1.204, 1.17.1.4
   XAN + H2O + NAD <-> Urate + NADH + H+  (cytosol)
   Genes: bsu:BSU32470 or bsu:BSU32500 or bce:BC3165 or bacq:DOE78_20285

29. URATE-OXIDASE-RXN, EC 1.7.3.3
   H2O + O2 + Urate -> H2O2 + 5-Hydroxyisourate  (cytosol)
   Genes: ggh:GHH_c21820

30. Hydroxyisourate Hydrolase, EC 3.5.2.17
   5-Hydroxyisourate + H2O <-> 5-Hydroxy-2-oxo-4-ureido-2,5-dihydro-1H-imidazole-5-carboxylate + H+  (cytosol)
   Genes: pasa:BAOM_0858

31. Allantoin Synthetase, EC 4.1.1.-
   H+ + 5-Hydroxy-2-oxo-4-ureido-2,5-dihydro-1H-imidazole-5-carboxylate -> Allantoin + CO2  (cytosol)
   Genes: pasa:BAOM_0859 or ggh:GHH_c21820

32. Xmp:Pyrophosphate Phosphoribosyltransferase, EC 2.4.2.22, 2.4.2.8
   PRPP + XAN -> PPi + H+ + XMP  (cytosol)
   Genes: oih:OB1061 or pft:JBW_00202 or oih:OB0078

33. Xanthosine 5'-Phosphate Phosphohydrolase, EC 3.1.3.5
   XMP + H2O -> Xanthosine + Phosphate  (cytosol)
   Genes: tco:Theco_3574 or pta:HPL003_15230 or ocn:CUC15_13440 or paea:R70723_06215 or bih:BIP78_1623 or bana:BARAN1_0251 or vne:CFK40_00060 or ach:Achl_4221

34. RXN0-363, EC 3.2.2.1, 3.2.2.8
   H2O + Xanthosine <-> D-Ribose + XAN  (cytosol)
   Genes: ocn:CUC15_06730 or vir:X953_13785

35. Xanthosine:Orthophosphate Ribosyltransferase, EC 2.4.2.-, 2.4.2.1
   XAN + Ribose 1-phosphate -> Phosphate + Xanthosine  (cytosol)
   Genes: vne:CFK40_10775 or oih:OB2345

36. IMP dehydrogenase, EC 1.1.1.205
   H2O + NAD + IMP <-> NADH + H+ + XMP  (cytosol)
   Genes: oih:OB0010 or fsu:Fisuc_2452 or msub:BK009_04005 or atm:ANT_08520

37. Gmp Synthetase, EC 6.3.4.1, 6.3.5.2
   ATP + NH3 + XMP -> PPi + AMP + 3 H+ + GMP  (cytosol)
   Genes: oih:OB0716 or lsz:JCM16776_0247 or lpp:lpp2859

38. 5'-AMP nucleotidase, EC 3.1.3.5
   GMP + H2O <-> Guanosine + Phosphate  (cytosol)
   Genes: tco:Theco_3574 or pta:HPL003_15230 or ocn:CUC15_13440 or paea:R70723_06215 or bih:BIP78_1623 or bana:BARAN1_0251 or vne:CFK40_00060 or ach:Achl_4221

39. Guanosine ribohydrolase, EC 3.2.2.1
   H2O + Guanosine <-> Guanine + beta-D-Ribofuranose  (cytosol)
   Genes: ocn:CUC15_06730 or vir:X953_13785

40. Diphosphate 5-Phospho-Alpha-D-Ribosyltransferase, EC 2.4.2.22, 2.4.2.7, 2.4.2.8
   PRPP + Guanine -> PPi + H+ + GMP  (cytosol)
   Genes: lao:AOX59_14035 or oih:OB1061 or syf:Synpcc7942_2454 or vhl:BME96_08230 or pft:JBW_00202 or oih:OB0078

41. Inosine-5'-Phosphate:Nadp+ Oxidoreductase (Aminating), EC 1.6.6.8, 1.7.1.7
   NADPH + 2 H+ + GMP -> NADP + NH3 + IMP  (cytosol)
   Genes: pasa:BAOM_0906

42. 5'-AMP nucleotidase, EC 3.1.3.5, 3.1.3.99
   IMP + H2O <-> Inosine + Phosphate  (cytosol)
   Genes: tco:Theco_3574 or pta:HPL003_15230 or ocn:CUC15_13440 or paea:R70723_06215 or bih:BIP78_1623 or bana:BARAN1_0251 or vne:CFK40_00060 or ach:Achl_4221

43. Inosinase, EC 3.2.2.1, 3.2.2.2
   H2O + Inosine <-> HYXN + beta-D-Ribofuranose  (cytosol)
   Genes: ocn:CUC15_06730 or vir:X953_13785

44. Inosine:Phosphate Alpha-D-Ribosyltransferase, EC 2.4.2.1, 2.4.2.15
   HYXN + Ribose 1-phosphate -> Phosphate + Inosine  (cytosol)
   Genes: vne:CFK40_10775 or oih:OB2345

45. Deoxyinosine:orthophosphate ribosyltransferase, EC 2.4.2.1, 2.4.2.4
   HYXN + deoxyribose-1-phosphate -> Deoxyinosine + Phosphate  (cytosol)
   Genes: vne:CFK40_10775 or oih:OB2345

46. Hypoxanthine Phosphoribosyltransferase, EC 2.4.2.8
   PRPP + HYXN -> PPi + H+ + IMP  (cytosol)
   Genes: oih:OB0078

47. ADENYLOSUCCINATE-SYNTHASE-RXN, EC 6.3.4.4
   GTP + L-Aspartate + IMP -> Phosphate + GDP + 2 H+ + Adenylosuccinate  (cytosol)
   Genes: vir:X953_19645

48. 6-N-(1,2-dicarboxyethyl)AMP AMP-lyase, EC 4.3.2.2
   Adenylosuccinate <-> AMP + Fumarate  (cytosol)
   Genes: oih:OB0741

49. 6-N-(1,2-Dicarboxyethyl)Amp Amp-Lyase, EC 4.3.2.2
   SAICAR <-> Fumarate + AICAR  (cytosol)
   Genes: oih:OB0741

50. 10-Formyltetrahydrofolate:5'-phosphoribosyl-5-amino-4-, EC 2.1.2.3
   10-Formyltetrahydrofolate + AICAR <-> FAICAR + Tetrahydrofolate  (cytosol)
   Genes: ocn:CUC15_04105

51. Phosphoribosylglycinamide Formyltransferase, EC 2.1.2.2
   10-Formyltetrahydrofolate + GAR <-> H+ + Tetrahydrofolate + N-Formyl-GAR  (cytosol)
   Genes: vhl:BME96_02790

52. Phosphoribosylformylglycinamidine Synthase, EC 6.3.5.3
   N-Formyl-GAR + H2O + ATP + L-Glutamine -> 5'-Phosphoribosylformylglycinamidine + ADP + Phosphate + L-Glutamate + H+  (cytosol)
   Genes: taci:TDSAC_1210 or hco:LOKO_01542

53. Phosphoribosylformylglycinamidine Cyclo-Ligase, EC 6.3.3.1
   ATP + 5'-Phosphoribosylformylglycinamidine <-> AIR + ADP + Phosphate + H+  (cytosol)
   Genes: kbs:EPA93_31380 or ocn:CUC15_04095

54. 5-Amino-1-(5-Phospho-D-Ribosyl)Imidazole:Carbon-Dioxide Ligase (Adp-Forming), EC 6.3.4.18
   ATP + H2CO3 + AIR -> 5-phosphoribosyl-5-carboxyaminoimidazole + ADP + Phosphate + 2 H+  (cytosol)
   Genes: ocn:CUC15_04080

55. IMP 1,2-hydrolase (decyclizing), EC 2.1.2.3, 3.5.4.10
   FAICAR -> H2O + IMP  (cytosol)
   Genes: ocn:CUC15_04105

56. Guanylate Kinase, EC 2.7.4.8
   ATP + H+ + GMP <-> ADP + GDP  (cytosol)
   Genes: ocn:CUC15_08900

57. Guanine Deaminase, EC 3.5.4.3
   H2O + H+ + Guanine -> NH3 + XAN  (cytosol)
   Genes: bcl:ABC3819

58. Deoxyguanosine:orthophosphate ribosyltransferase, EC 2.4.2.1, 2.4.2.4
   Guanine + deoxyribose-1-phosphate -> Phosphate + Deoxyguanosine  (cytosol)
   Genes: vne:CFK40_10775 or oih:OB2345

59. Purine Nucleoside Phosphorylase, EC 2.4.2.1, 2.4.2.15
   Guanine + Ribose 1-phosphate -> Phosphate + Guanosine  (cytosol)
   Genes: vne:CFK40_10775 or oih:OB2345

60. GMP synthase, EC 6.3.5.2
   H2O + ATP + L-Glutamine + XMP -> PPi + AMP + L-Glutamate + 3 H+ + GMP  (cytosol)
   Genes: oih:OB0716 or lsz:JCM16776_0247 or lpp:lpp2859

61. ADENPRIBOSYLTRAN-RXN, EC 2.4.2.7, 2.4.2.8
   PRPP + Adenine -> PPi + AMP + H+  (cytosol)
   Genes: lao:AOX59_14035 or syf:Synpcc7942_2454 or vhl:BME96_08230 or oih:OB0078

62. Purine Nucleoside Phosphorylase, EC 2.4.2.1
   Phosphate + Adenosine <-> Adenine + Ribose 1-phosphate  (cytosol)
   Genes: vne:CFK40_10775 or oih:OB2345

63. Deoxyadenosine:orthophosphate ribosyltransferase, EC 2.4.2.1
   Adenine + deoxyribose-1-phosphate -> Phosphate + Deoxyadenosine  (cytosol)
   Genes: vne:CFK40_10775 or oih:OB2345

64. ATP:deoxyadenosine 5'-phosphotransferase, EC 2.7.1.76
   ATP + Deoxyadenosine <-> ADP + H+ + dAMP  (cytosol)
   Genes: ocn:CUC15_00080

65. 2'-Deoxyadenosine 5'-monophosphate phosphohydrolase, EC 3.1.3.5
   dAMP + H2O -> Deoxyadenosine + Phosphate  (cytosol)
   Genes: tco:Theco_3574 or pta:HPL003_15230 or ocn:CUC15_13440 or paea:R70723_06215 or bih:BIP78_1623 or bana:BARAN1_0251 or vne:CFK40_00060 or ach:Achl_4221

66. ADENOSINE-KINASE-RXN, EC 2.7.1.20, 2.7.1.74
   ATP + Adenosine -> ADP + AMP + H+  (cytosol)
   Genes: ocn:CUC15_00080

67. Gtp Diphosphokinase, EC 2.7.6.5
   ATP + GTP <-> Guanosine 5'-triphosphate,3'-diphosphate + AMP + 2 H+  (cytosol)
   Genes: oih:OB1220 or oih:OB2024

68. Guanosine-5'-Triphosphate,3'-Diphosphate Pyrophosphatase, EC 3.6.1.11, 3.6.1.40
   H2O + Guanosine 5'-triphosphate,3'-diphosphate -> Phosphate + H+ + Guanosine 3',5'-bis(diphosphate)  (cytosol)
   Genes: tav:G4V39_10830 or ocn:CUC15_15075

69. Guanosine-3',5'-bis(diphosphate) 3'-pyrophosphohydrolase, EC 3.1.7.2
   Guanosine 3',5'-bis(diphosphate) + H2O -> PPi + GDP  (cytosol)
   Genes: vir:X953_02555 or oih:OB2024

70. Phosphoribosylaminoimidazole-Succinocarboxamide Synthetase, EC 6.3.2.6
   5'-Phosphoribosyl-4-carboxy-5-aminoimidazole + ATP + L-Aspartate -> SAICAR + ADP + Phosphate + 2 H+  (cytosol)
   Genes: pra:PALO_01055 or vil:CFK37_02725

71. XTP pyrophosphohydrolase, EC 3.6.1.-, 3.6.1.19, 3.6.1.66
   XTP + H2O -> PPi + 2 H+ + XMP  (cytosol)
   Genes: gct:GC56T3_0826 or pcre:NCTC12858_00958 or vhl:BME96_07900

72. GTP diphosphohydrolase (diphosphate-forming), EC 3.6.1.19, 3.6.1.8
   H2O + GTP -> PPi + 2 H+ + GMP  (cytosol)
   Genes: gct:GC56T3_0826 or pcre:NCTC12858_00958 or vhl:BME96_07900

73. 1-(5'-Phosphoribosyl)-5-Amino-4-Imidazolecarboxamide:Pyrophosphate Phosphoribosyltransferase, EC 2.4.2.7
   5-Amino-4-imidazolecarboxyamide + PRPP -> AICAR + PPi + H+  (cytosol)
   Genes: lao:AOX59_14035 or syf:Synpcc7942_2454 or vhl:BME96_08230

74. Adp-Ribose Pyrophosphatase, EC 3.6.1.-, 3.6.1.13, 3.6.1.21
   ADPribose + H2O -> AMP + 2 H+ + ribose-5-phosphate  (cytosol)
   Genes: ser:SERP1062 or ocn:CUC15_10935

75. 2',3'-Cyclic GMP 3'-nucleotidohydrolase, EC 3.1.4.16
   2',3'-Cyclic GMP + H2O <-> Gp + H+  (cytosol)
   Genes: oih:OB0598 or vne:CFK40_00060

76. 3'-nucleotidase (GMP), EC 3.1.3.6
   H2O + Gp -> Phosphate + Guanosine  (cytosol)
   Genes: oih:OB0598 or vne:CFK40_00060

77. 2',3'-Cyclic AMP 3'-nucleotidohydrolase, EC 3.1.4.16
   2',3'-Cyclic AMP + H2O <-> 3'-AMP + H+  (cytosol)
   Genes: oih:OB0598 or vne:CFK40_00060

78. 3'-Adenosine monophosphate phosphohydrolase, EC 3.1.3.6
   H2O + 3'-AMP -> Phosphate + Adenosine  (cytosol)
   Genes: oih:OB0598 or vne:CFK40_00060

79. 5-carboxyamino-1-(5-phospho-D-ribosyl)imidazole carboxymutase, EC 5.4.99.18
   5'-Phosphoribosyl-4-carboxy-5-aminoimidazole -> 5-phosphoribosyl-5-carboxyaminoimidazole + H+  (cytosol)
   Genes: vhl:BME96_02745

80. Adenylokinase, EC 2.7.4.3
   ATP + AMP + H+ <-> 2 ADP  (cytosol)
   Genes: oih:OB0140

81. Glutamine Ribosylpyrophosphate 5-Phosphate Amidotransferase, EC 2.4.2.14
   H2O + L-Glutamine + PRPP -> PPi + L-Glutamate + H+ + 5-Phosphoribosylamine  (cytosol)
   Genes: oih:OB0746

82. Phosphoribosylglycinamide Synthetase, EC 6.3.4.13
   5-Phosphoribosylamine + ATP + Glycine -> GAR + ADP + Phosphate + H+  (cytosol)
   Genes: ocn:CUC15_04110

83. ATP:IDP phosphotransferase, EC 2.7.4.6
   ATP + IDP <-> ADP + ITP  (cytosol)
   Genes: vir:X953_10865

84. Inosine 5'-triphosphate pyrophosphohydrolase, EC 3.6.1.-, 3.6.1.19, 3.6.1.8
   ITP + H2O -> PPi + 2 H+ + IMP  (cytosol)
   Genes: gct:GC56T3_0826 or pcre:NCTC12858_00958 or vhl:BME96_07900

85. ATP:ADP phosphatransferase
   ->
   Genes: vir:X953_10865 Closed in the default model.

86. Gdp Phosphotransferase, EC 2.7.4.6
   ATP + GDP <-> ADP + GTP  (cytosol)
   Genes: vir:X953_10865

87. Atp:Didp Phosphotransferase, EC 2.7.4.6
   dIDP + ATP <-> dITP + ADP  (cytosol)
   Genes: vir:X953_10865

88. 2'-Deoxyinosine-5'-triphosphate pyrophosphohydrolase, EC 3.6.1.-, 3.6.1.19
   dITP + H2O -> dIMP + PPi + 2 H+  (cytosol)
   Genes: gct:GC56T3_0826 or pcre:NCTC12858_00958 or vhl:BME96_07900

89. Allantoinase, EC 3.5.2.5
   (S)-(+)-allantoin + H2O -> H+ + Allantoate  (cytosol)
   Genes: meku:HUW50_13005

90. Allantoate deiminase, EC 3.5.3.9
   Allantoate + H2O + 2 H+ <-> Ureidoglycine + CO2 + NH3  (cytosol)
   Genes: pasa:BAOM_0863 or hli:HLI_03850 or bon:A361_04815

Genes: gps:C427_1952, vil:CFK37_18765, ccb:Clocel_1523, llu:AKJ09_07584, mhaz:BHR79_08540, panc:E2636_07600, vil:CFK37_03460, vhl:BME96_12945, aaxa:NCTC10138_00241, ocn:CUC15_07515, ths:TES1_1391, saf:SULAZ_1426, cml:BN424_3152, rpc:RPC_4017, oih:OB1659, ruj:E5Z56_09535, bju:BJ6T_83700, gur:Gura_3828, psec:CCOS191_4425, pmob:HG718_01310, vim:GWK91_10965, pasa:BAOM_0858, bsu:BSU32470, bsu:BSU32500, bce:BC3165, bacq:DOE78_20285, ocn:CUC15_11145, vhl:BME96_17475, lao:AOX59_14580, vir:X953_10255, apm:HIMB5_00008340, lep:Lepto7376_4199, aba:Acid345_2395, pser:ABRG53_0221, arp:NIES39_E02730, sok:D0B54_20820, dti:Desti_4098, rrs:RoseRS_2694, lfs:HFV01_24045, cap:CLDAP_05270, dba:Dbac_0632, ter:Tery_3412, mmal:CKJ54_13250, mste:MSTE_01750, tco:Theco_3574, pta:HPL003_15230, ocn:CUC15_13440, paea:R70723_06215, bih:BIP78_1623, bana:BARAN1_0251, vne:CFK40_00060, ach:Achl_4221, oih:OB1220, oih:OB2024, sale:EPH95_07955, vir:X953_03565, pasa:BAOM_0863, hli:HLI_03850, bon:A361_04815, pra:PALO_01055, vil:CFK37_02725, gct:GC56T3_0826, pcre:NCTC12858_00958, vhl:BME96_07900, lao:AOX59_14035, syf:Synpcc7942_2454, vhl:BME96_08230, oih:OB0078, oih:OB1061, pft:JBW_00202, oih:OB0010, fsu:Fisuc_2452, msub:BK009_04005, atm:ANT_08520, ser:SERP1062, ocn:CUC15_10935, oih:OB0741, taci:TDSAC_1210, hco:LOKO_01542, oih:OB1223, nba:CUN60_09960, baph:IX46_00740, kbs:EPA93_31380, ocn:CUC15_04095, oih:OB0598, mhd:Marky_0630, bcl:ABC3819, vhl:BME96_02745, oih:OB0716, lsz:JCM16776_0247, lpp:lpp2859, vir:X953_02555, tpz:Tph_c05830, pasa:BAOM_0906, ocn:CUC15_04080, pasa:BAOM_0859, ggh:GHH_c21820, nic:DSQ20_08145, ccoh:SAMEA4530647_0482, tav:G4V39_10830, ocn:CUC15_15075, ocn:CUC15_06730, vir:X953_13785, ocn:CUC15_04110, vne:CFK40_10775, oih:OB2345, ocn:CUC15_08900, oih:OB0140, oih:OB0746, vil:CFK37_06040, vir:X953_10865, vhl:BME96_02790, ocn:CUC15_04105, meku:HUW50_13005, vir:X953_19645, oih:OB2171, ocn:CUC15_00080